One subsystem of Generic genome-scale metabolic model of Homo sapiens (QuantitativeBiology/ai-hackathon-humangem), a genome-scale metabolic model of Homo sapiens: 46 reactions and 42 genes.

1. S-Adenosyl-L-homocysteine hydrolase, EC 3.13.2.1
   H2O + SAH => adenosine + homocysteine  (cytosol)
   Genes: AHCY or AHCYL2
   Evidence: PMID 8093102

2. L-serine hydro-lyase (adding homocysteine, EC 4.2.1.22
   homocysteine + serine => H2O + L-cystathionine  (cytosol)
   Genes: CBS
   Evidence: PMID 681363

3. L-cystathionine cysteine-lyase (deaminating, EC 4.4.1.1
   H2O + L-cystathionine => 2-oxobutyrate + cysteine + H+ + NH3  (cytosol)
   Genes: CTH
   Evidence: PMID 10212249, 629532

4. L-Cysteine:2-oxoglutarate aminotransferase, EC 2.6.1.1, 2.6.1.3
   AKG + cysteine <=> glutamate + mercaptopyruvate  (cytosol)
   Genes: GOT1 or GOT2
   Evidence: PMID 7426616, 7719646

5. tyrosine aminotransferase (4-methylthio-2-oxobutanoic acid), EC 2.6.1.5
   4-methylthio-2-oxobutanoic acid + glutamate => AKG + methionine  (cytosol)
   Genes: TAT Closed in the default model.

6. L-cysteate:2-oxoglutarate aminotransferase, EC 2.6.1.1, 2.6.1.3
   3-sulfopyruvate + glutamate <=> AKG + L-cysteate  (cytosol)
   Genes: GOT1 or GOT2

7. ATP:L-methionine S-adenosyltransferase, EC 2.5.1.6
   ATP + H2O + methionine => Pi + PPi + SAM  (cytosol)
   Genes: MAT1A or MAT2A
   Evidence: PMID 7213623

8. aminoacylase (N-acetylmethionine), EC 3.5.1.14
   H2O + N-acetylmethionine <=> acetate + methionine  (cytosol)
   Genes: ACY1
   Evidence: PMID 9518469

9. L-Methionine:oxygen oxidoreductase (deaminating), EC 1.4.3.2
   H2O + methionine + O2 => 4-methylthio-2-oxobutanoic acid + H+ + H2O2 + NH3  (cytosol)
   Genes: IL4I1 Closed in the default model.

10. glutamine transaminase K (4-methylthio-2-oxobutanoate), EC 2.6.1.117, 2.6.1.64
   4-methylthio-2-oxobutanoic acid + glutamine => 2-oxoglutaramate + methionine  (cytosol)
   Genes: KYAT1 Closed in the default model.

11. Methionine Transaminase, EC 3.1.1.3
   methionine + pyruvate <=> 4-methylthio-2-oxobutanoic acid + alanine  (cytosol)
   Evidence: PMID 1770796, 3689352, 7848263, 619045

12. Methionine Decarboxylase, EC 3.1.1.3
   4-methylthio-2-oxobutanoic acid + H+ => CO2 + 3-Methyl-Thio-Propionate  (cytosol)
   Evidence: PMID 100496, 619045

13. 3-mercaptopyruvate:sulfide sulfurtransferase, EC 2.8.1.2
   mercaptopyruvate + sulfite => pyruvate + thiosulfate  (cytosol)
   Genes: MPST or TST

14. 3-mercaptopyruvate sulfurtransferase (hydrogen-cyanide), EC 2.8.1.2
   hydrogen-cyanide + mercaptopyruvate => H+ + pyruvate + thiocyanate  (cytosol)
   Genes: MPST or TST

15. peroxidase (thiocyanate), EC 1.11.1.7, 1.2.4.4, 1.8.1.4
   H+ + H2O2 + thiocyanate => H2O + hypothiocyanite  (cytosol)
   Genes: EPX or LPO
   Evidence: PMID 11013238, 31989833 Closed in the default model.

16. 3-Mercaptolactate:NAD+ oxidoreductase, EC 1.1.1.27
   3-mercaptolactate + NAD+ <=> H+ + mercaptopyruvate + NADH  (cytosol)
   Genes: LDHB or LDHC or LDHAL6A or LDHAL6B

17. thioredoxin-disulfide reductase (NADPH) (cystine), EC 1.8.1.9
   cystine + H+ + NADPH <=> 2 cysteine + NADP+  (cytosol)
   Genes: TXNRD2 or TXNRD3 or TXNRD1
   Evidence: PMID 18042542

18. L-cysteine:NAD+ oxidoreductase, EC 1.8.1.6
   cystine + H+ + NADH <=> 2 cysteine + NAD+  (cytosol)

19. L-cysteine hydrogen-sulfide-lyase (deaminating, EC 4.4.1.1, 4.4.1.13
   cysteine + H2O => 2 H+ + H2S + NH3 + pyruvate  (cytosol)
   Genes: CTH
   Evidence: PMID 10212249, 629532

20. L-serine hydro-lyase (adding hydrogen sulfide, L-cysteine-forming), EC 4.2.1.22
   H+ + H2S + serine => cysteine + H2O  (cytosol)
   Genes: CBS
   Evidence: PMID 681363

21. cystine to cysteine conversion
   cystine + 2 GSH <=> 2 cysteine + GSSG  (cytosol)

22. 3-mercaptolactate oxidation
   3-mercaptolactate + cysteine + NAD+ => 3-mercaptolactate-cysteine-disulfide + H+ + NADH  (cytosol)

23. Formation of Sulfocysteine
   cystine + H+ + sulfite <=> cysteine + S-Sulfo-L-Cysteine  (cytosol)
   Evidence: PMID 2621485

24. Formation of Homocystine
   2 GSH + L-Homocystine <=> GSSG + 2 homocysteine  (cytosol)
   Evidence: PMID 6808450, 24302617

25. 5-methyltetrahydrofolate:L-homocysteine S-methyltransferase, EC 2.1.1.13
   5-methyl-THF + homocysteine => H+ + methionine + THF  (cytosol)
   Genes: MTR
   Evidence: PMID 7961628, 9013615

26. arylesterase (homocysteine-thiolactone), EC 3.1.1.2
   H2O + homocysteine-thiolactone <=> H+ + homocysteine  (cytosol)
   Genes: PON1 or PON3 or PON2
   Evidence: PMID 12234471, 11226414

27. N-acetylglutamate synthase (N-acetyl-L-cystathionine), EC 2.3.1.1
   CoA + H+ + N-acetyl-L-cystathionine <=> acetyl-CoA + L-cystathionine  (mitochondria)
   Genes: NAGS
   Evidence: PMID 7126172

28. N-acetylglutamate synthase (N-acetylmethionine), EC 2.3.1.1
   CoA + H+ + N-acetylmethionine <=> acetyl-CoA + methionine  (mitochondria)
   Genes: NAGS
   Evidence: PMID 12594532, 12459178

29. N-acetylglutamate synthase (N-acetyl-L-cysteine), EC 2.3.1.1
   CoA + H+ + N-acetyl-L-cysteine <=> acetyl-CoA + cysteine  (mitochondria)
   Genes: NAGS
   Evidence: PMID 8898873, 7126172

30. L-Cysteine:2-oxoglutarate aminotransferase, EC 2.6.1.1
   AKG + cysteine <=> glutamate + mercaptopyruvate  (mitochondria)
   Genes: GOT2

31. L-cysteate:2-oxoglutarate aminotransferase, EC 2.6.1.1, 2.6.1.3
   3-sulfopyruvate + glutamate <=> AKG + L-cysteate  (mitochondria)
   Genes: GOT2

32. S-Adenosyl-L-methionine:DNA (cytosine-5-)-methyltransferase, EC 2.1.1.37
   DNA + SAM => DNA-5-methylcytosine + H+ + SAH  (cytosol)
   Genes: (DNMT3B and DNMT1) or TRDMT1 or DNMT3A or DNMT3L

33. sulfotransferase (thioredoxin), EC 2.8.2.-
   PAPS + thioredoxin => 2 H+ + oxidized thioredoxin + PAP + sulfite  (cytosol)
   Genes: SULT1A3

34. 5-methylthio-5-deoxy-D-ribose-1-phosphate ketol-isomerase, EC 5.3.1.23
   methylthioribose-1p => S-methyl-5-thio-D-ribulose-1-phosphate  (cytosol)
   Genes: MRI1

35. S-methyl-5-thio-D-ribulose-1-phosphate hydro-lyase, EC 4.2.1.109
   S-methyl-5-thio-D-ribulose-1-phosphate => 2,3-diketo-5-methylthiopentyl-1-phosphate + H2O  (cytosol)
   Genes: APIP

36. Acireductone Synthase, EC 3.1.3.77
   2,3-diketo-5-methylthiopentyl-1-phosphate + H2O => 1,2-dihydroxy-5-(methylthio)pent-1-en-3-one + Pi  (cytosol)
   Genes: ENOPH1
   Evidence: PMID 21749716

37. acireductone dioxygenase, EC 1.13.11.53
   1,2-dihydroxy-5-(methylthio)pent-1-en-3-one + O2 => 3-(methylthio)propionic acid + CO + formate + 2 H+  (cytosol)
   Genes: ADI1

38. Acireductone Dixoygenase 1, EC 1.13.11.54
   1,2-dihydroxy-5-(methylthio)pent-1-en-3-one + O2 => 4-methylthio-2-oxobutanoic acid + formate + 2 H+  (cytosol)
   Genes: ADI1
   Evidence: PMID 21749716

39. thiosulfate:cyanide sulfurtranserase, EC 2.8.1.1
   hydrogen-cyanide + thiosulfate <=> H+ + sulfite + thiocyanate  (mitochondria)
   Genes: MPST or TST
   Evidence: PMID 1953758, 9070219

40. Sulfite:oxygen oxidoreductase, EC 1.8.3.1
   H2O + O2 + sulfite => H2O2 + sulfate  (mitochondria)
   Genes: SUOX
   Evidence: PMID 12763039, 16475804, 17459792

41. sulfotransferase (dehydroalanine), EC 2.8.2.1
   dehydroalanine + NADPH + PAPS => L-cysteate + NADP+ + PAP  (cytosol)
   Genes: SULT1A3

42. (R)-2-hydroxyacid:NAD+ oxidoreductase, EC 1.1.1.37
   (S)-3-sulfolactate + NAD+ <=> 3-sulfopyruvate + H+ + NADH  (cytosol)
   Genes: MDH1 or MDH1B

43. (R)-2-hydroxyacid:NAD+ oxidoreductase, EC 1.1.1.37
   (S)-3-sulfolactate + NAD+ <=> 3-sulfopyruvate + H+ + NADH  (mitochondria)
   Genes: MDH2

44. S-adenosyl-L-methionine:DNA (cytosine-5-)-methyltransferase, EC 2.1.1.37
   DNA + SAM => DNA-5-methylcytosine + H+ + SAH  (nucleus)
   Genes: (DNMT3B and DNMT1) or TRDMT1 or DNMT3A or DNMT3L

45. L-cystine thiocysteine-lyase (deaminating, EC 4.4.1.1, 4.4.1.13, 4.4.1.35
   cystine + H2O => H+ + NH3 + pyruvate + thiocysteine  (cytosol)
   Genes: CTH

46. Hypotaurine Oxidase, Extracellular
   2 hypotaurine + O2 => 2 taurine  (extracellular)

Subsystem: Cysteine and methionine metabolism